Pyruvate metabolism in Salmonella enterica subsp enterica serovar Enteritidis str 648902 6 8
Subsystem of AGORA2 Salmonella enterica subsp enterica serovar Enteritidis str 648902 6 8, a genome-scale metabolic model of Salmonella enterica subsp enterica serovar Enteritidis str 648902 6 8, version 2.01. It holds 34 reactions and 69 genes.

reaction | equation | compartment | EC | gene rule | PMID
S-(2-Hydroxyacyl)glutathione hydrolase | H2O + S-(2-Hydroxyacyl)glutathione ⇌ 2-Hydroxy carboxylate + Reduced glutathione | cytosol | - | WP_000286124.1 | -
Lactoylglutathione Lyase | Reduced glutathione + methylglyoxal → (R)-S-lactoylglutathionate(1-) | cytosol | 4.4.1.5 | WP_001237787.1 or SEEE0268_RS28130 | -
Hydroxyacylglutathione Hydrolase | H2O + (R)-S-lactoylglutathionate(1-) → Reduced glutathione + H+ + D-lactate | cytosol | 3.1.2.6 | (WP_001052774.1 or SEEE0268_RS33460) or WP_000286124.1 | -
D-Lactate dehydrogenase irreversible | 2 Ferricytochrome c + D-lactate → 2 Ferrocytochrome C + 2 H+ + Pyruvate | cytosol | 1.1.2.4, 1.1.2.5 | SEEE0268_RS39810 or SEEE0268_RS26630 or WP_000095232.1 | -
2-aceto-2-hydroxybutanoate synthase | 2-Oxobutanoate + H+ + Pyruvate → (S)-2-Aceto-2-hydroxybutanoate + CO2 | cytosol | 2.2.1.6 | WP_000168439.1 | -
acetylenedicarboxylate carboxy-lyase (pyruvate-forming) | Acetylenedicarboxylate + H2O + H+ ⇌ CO2 + Pyruvate | cytosol | - | WP_001173257.1 | -
D-Lactate Dehydrogenase | D-lactate + NAD+ ⇌ H+ + NADH + Pyruvate | cytosol | 1.1.1.28 | (SEEE0268_RS39810 or SEEE0268_RS26630 or WP_000095232.1) or (SEEE0268_RS39810 or WP_000095232.1 or SEEE0268_RS26630) | -
pyruvate formate lyase | CoA + Pyruvate → Acetyl-CoA + Formate | cytosol | 2.3.1.54 | (SEEE0268_RS40935 or SEEE0268_RS35960 or SEEE0268_RS27005 or SEEE0268_RS33580) or (SEEE0268_RS33575 or SEEE0268_RS26995 or SEEE0268_RS40930) | -
acetaldehyde dehydrogenase (acetylating) | Acetaldehyde + CoA + NAD+ ⇌ Acetyl-CoA + H+ + NADH | cytosol | 1.2.1.10 | SEEE0268_RS25475 or SEEE0268_RS40405 | -
Acetyl-CoA:carbon-dioxide ligase (ADP-forming) | Acetyl-CoA + Carboxybiotin-carboxyl-carrier protein → Holocarboxylase (biotin covalent bound to Lys residue of apoC) + Malonyl-CoA | cytosol | 6.4.1.2 | SEEE0268_RS27450 and SEEE0268_RS35325 | -
Pyruvate-flavodoxin oxidoreductase (EC 1.2.7.-) | Acetyl-CoA + CO2 + Reduced ferredoxin ⇌ CoA + Oxidized ferredoxin + H+ + Pyruvate | cytosol | 1.2.7.1 | SEEE0268_RS39825 or SEEE0268_RS47780 or WP_001553307.1 | -
pyruvate oxidase | H2O + Pyruvate + Ubiquinone-8 → Acetate + CO2 + Ubiquinol-8 | cytosol | 1.2.2.2 | SEEE0268_RS40670 | -
acetate kinase | Acetate + ATP ⇌ Acetyl phosphate + ADP | cytosol | 2.7.2.1 | (SEEE0268_RS35955 or SEEE0268_RS27600 or WP_000095689.1) or (WP_000120647.1 or SEEE0268_RS35955) | -
acylphosphatase (2) | Acetyl phosphate + H2O → Acetate + H+ + phosphate | cytosol | 3.6.1.7 | SEEE0268_RS42955 | -
Pyrophosphate:acetate phosphotransferase | Acetate + Diphosphate → Acetyl phosphate + phosphate | cytosol | - | SEEE0268_RS45310 or SEEE0268_RS32225 or WP_000428751.1 or WP_000855344.1 | -
phosphotransacetylase | Acetyl-CoA + phosphate ⇌ Acetyl phosphate + CoA | cytosol | 2.3.1.8 | WP_000582935.1 or WP_000086692.1 or SEEE0268_RS27595 | -
pyruvate decarboxylase | H+ + Pyruvate → Acetaldehyde + CO2 | cytosol | 4.1.1.1 | SEEE0268_RS27230 or SEEE0268_RS27230 | -
pyruvate oxidase | H+ + O2 + phosphate + Pyruvate → Acetyl phosphate + CO2 + Hydrogen peroxide | cytosol | 1.2.3.3 | WP_000815308.1 | -
D-lactate dehydrogenase | D-lactate + Ubiquinone-8 → Pyruvate + Ubiquinol-8 | cytosol | 1.1.2.4 | SEEE0268_RS39810 or SEEE0268_RS26630 or WP_000095232.1 | -
L-Citramalyl-CoA hydro-lyase | (3S)-citramalyl-CoA(5-) ⇌ H2O + itaconyl-CoA(5-) | cytosol | - | SEEE0268_RS24660 | -
aldehyde dehydrogenase (aminoacetaldehyde, nad[c]) | Aminoacetaldehyde + H2O + NAD+ ⇌ Glycine + 2 H+ + NADH | cytosol | 1.2.1.3 | WP_000183988.1 or WP_001286397.1 or WP_000153505.1 or WP_001097684.1 or SEEE0268_RS36505 | -
(R)-Acetoin racemase | (R)-Acetoin ⇌ (S)-Acetoin | cytosol | - | SEEE0268_RS42325 or WP_000816284.1 or SEEE0268_RS33760 | -
2-Oxogluterate synthase | CO2 + NADH + Succinyl-CoA → 2-Oxoglutarate + CoA + NAD+ | cytosol | 1.2.4.2, 1.8.1.4, 2.3.1.61 | SEEE0268_RS31315 or SEEE0268_RS31310 or WP_000972965.1 | -
alcohol dehydrogenase (glycerol) | D-Glyceraldehyde + H+ + NADH ⇌ Glycerol + NAD+ | cytosol | 1.1.1.1 | SEEE0268_RS45220 or WP_000152558.1 or WP_000864924.1 or SEEE0268_RS40405 or SEEE0268_RS39415 or WP_000645184.1 | -
2-Hydroxyethylenedicarboxylate hydro-lyase | enol-Oxaloacetate ⇌ Acetylenedicarboxylate + H2O | cytosol | - | WP_001173257.1 | -
Lactaldehyde Dehydrogenase | H2O + (S)-lactaldehyde + NAD+ → 2 H+ + L-lactate + NADH | cytosol | 1.2.1.22 | SEEE0268_RS41345 or SEEE0268_RS33940 | -
S lactate acetaldehyde lyase formate forming | L-lactate → Acetaldehyde + Formate | cytosol | - | SEEE0268_RS44785 | -
L-Lactate dehydrogenase, irreversible | 2 Ferricytochrome c + L-lactate → 2 Ferrocytochrome C + 2 H+ + Pyruvate | cytosol | - | SEEE0268_RS38450 | -
L-Lactate dehydrogenase (ubiquinone) | L-lactate + Ubiquinone-8 → Pyruvate + Ubiquinol-8 | cytosol | 1.1.2.3 | SEEE0268_RS38450 | -
L-Lactate dehydrogenase (menaquinone) | L-lactate + Menaquinone 8 → Menaquinol 8 + Pyruvate | cytosol | 1.1.2.3 | SEEE0268_RS38450 | -
Lactaldehyde reductase (glycolaldehyde) | glycolaldehyde + H+ + NADH ⇌ 1,2-Ethanediol + NAD+ | cytosol | - | WP_000009264.1 or WP_000013564.1 or SEEE0268_RS37290 | -
Malic Enzyme (NADP) | L-malate + NADP+ → CO2 + NADPH + Pyruvate | cytosol | 1.1.1.40 | WP_000344299.1 or SEEE0268_RS25435 | -
Methylglyoxal Synthase | Dihydroxyacetone phosphate → methylglyoxal + phosphate | cytosol | 4.2.3.3 | SEEE0268_RS42990 or WP_000424187.1 | -
phosphoenolpyruvate carboxylase | CO2 + H2O + Phosphoenolpyruvate → H+ + Oxaloacetate + phosphate | cytosol | 4.1.1.31 | SEEE0268_RS33555 or WP_001005548.1 | -